Cardiolipin Biosynthesis CL(18:0/18:1(9Z)/18:1(9Z)/18:2(9Z,12Z)) (SMP0081299, PW082315)

Organism: Arabidopsis thaliana
Category: Metabolic

Description:
Cardiolipin (CL) is an important component of the inner mitochondrial membrane, and it is essential for the optimal function of numerous enzymes that are involved in mitochondrial energy metabolism (Wikipedia). Cardiolipin biosynthesis occurs mainly in the mitochondria. All membrane-localized enzymes are coloured dark green in the image. First, dihydroxyacetone phosphate (or glycerone phosphate) from glycolysis is used by the chloroplastic enzyme glycerol-3-phosphate dehydrogenase [NAD(+)] to synthesize sn-glycerol 3-phosphate. Second, the mitochondrial enzyme glycerol-3-phosphate acyltransferase esterifies an acyl-group to the sn-1 position of sn-glycerol 3-phosphate to form 1-acyl-sn-glycerol 3-phosphate (lysophosphatidic acid or LPA). Third, the enzyme 1-acyl-sn-glycerol-3-phosphate acyltransferase converts LPA into phosphatidic acid (PA or 1,2-diacyl-sn-glycerol 3-phosphate) by esterifying an acyl-group to the sn-2 position of the glycerol backbone. PA is then transferred to the inner mitochondrial membrane to continue cardiolipin synthesis. Fourth, magnesium-dependent phosphatidate cytidylyltransferase catalyzes the conversion of PA into CDP-diacylglycerol. Fifth, CDP-diacylglycerol--glycerol-3-phosphate 3-phosphatidyltransferase synthesizes phosphatidylglycerophosphate (PGP). Sixth, phosphatidylglycerophosphatase and protein-tyrosine phosphatase dephosphorylates PGP to form phosphatidylglycerol (PG). Last, cardiolipin synthase catalyzes the synthesis of cardiolipin by transferring a phosphatidyl group from a second CDP-diacylglycerol to PG. It requires a divalent metal cation cofactor.

Proteins:
Cardiolipin synthase (CMP-forming), mitochondrial (CLS, Q93YW7); Phosphatidate cytidylyltransferase 1 (CDS1, O04928); 1-acyl-sn-glycerol-3-phosphate acyltransferase 3 (LPAT3, Q9SYC8); Putative dual specificity protein phosphatase DSP8 (AT2G35680, Q9ZQP1); glycerol-3-phosphate acyltransferase 1 (GPAT1, Q9SHJ5); CDP-diacylglycerol--glycerol-3-phosphate 3-phosphatidyltransferase 1, chloroplastic (PGP1, O80952); Glycerol-3-phosphate dehydrogenase [NAD(+)] 1, chloroplastic (DHAPRD, Q9SCX9)

Metabolites:
CDP-DG(18:0/18:1(9Z)); CDP-DG(18:1(9Z)/18:2(9Z,12Z)); CL(18:0/18:1(9Z)/18:1(9Z)/18:2(9Z,12Z)); Coenzyme A; Cytidine monophosphate; Cytidine triphosphate; Dihydroxyacetone phosphate; Glycerol 3-phosphate; Hydrogen Ion; LPA(18:0/0:0); NAD; NADH; Oleoyl-CoA; PA(18:0/18:1(9Z)); PG(18:0/18:1(9Z)); PGP(18:0/18:1(9Z)); Phosphate; Pyrophosphate; Stearoyl-CoA; Water

Reactions and transport:
1. NADH + Dihydroxyacetone phosphate + Hydrogen Ion => NAD + Glycerol 3-phosphate; enzyme: Glycerol-3-phosphate dehydrogenase [NAD(+)], chloroplastic (DHAPRD)
2. Stearoyl-CoA + Glycerol 3-phosphate => Coenzyme A + LPA(18:0/0:0); enzyme: glycerol-3-phosphate acyltransferase 1 (GPAT1)
3. LPA(18:0/0:0) + Oleoyl-CoA => Coenzyme A + PA(18:0/18:1(9Z)); enzyme: 1-acyl-sn-glycerol-3-phosphate acyltransferase 3 (LPAT3)
4. Transport: PA(18:0/18:1(9Z)) [Mitochondrial Outer Membrane] => PA(18:0/18:1(9Z)) [Mitochondrial Inner Membrane]
5. Cytidine triphosphate + PA(18:0/18:1(9Z)) => CDP-DG(18:0/18:1(9Z)) + Pyrophosphate; enzyme: Phosphatidate cytidylyltransferase 1 (CDS1); EC 2.7.7.41
6. CDP-DG(18:0/18:1(9Z)) + Glycerol 3-phosphate => Cytidine monophosphate + PGP(18:0/18:1(9Z)); enzyme: CDP-diacylglycerol--glycerol-3-phosphate 3-phosphatidyltransferase 1, chloroplastic (PGP1); EC 2.7.8.5
7. Water + PGP(18:0/18:1(9Z)) => PG(18:0/18:1(9Z)) + Phosphate; enzyme: Putative dual specificity protein phosphatase DSP8 (AT2G35680)
8. PG(18:0/18:1(9Z)) + CDP-DG(18:1(9Z)/18:2(9Z,12Z)) => Cytidine monophosphate + CL(18:0/18:1(9Z)/18:1(9Z)/18:2(9Z,12Z)); enzyme: Cardiolipin synthase (CMP-forming), mitochondrial (CLS)

Linked pathways:
Glycolysis via Dihydroxyacetone phosphate